Transport, Inner Membrane in an organism or community that the file does not name (part 2 of 2)
Subsystem of 6C06 (sirno/niche_expansion_data), a genome-scale metabolic model of an organism or community that the file does not name. It holds 198 reactions and 109 genes.
The model file names no subsystems; reactions are grouped by the subsystem or pathway that their identifiers have in BiGG, VMH, KEGG or MetaCyc, so a group may be only a fragment of its pathway.

- ATP [cytosol] + H2O [cytosol] + Maltotetraose [periplasm] => ADP [cytosol] + H+ [cytosol] + Maltotetraose [cytosol] + Phosphate [cytosol]. Maltotetraose transport via ABC system (periplasm) (EC 3.6.3), encoded by (SEED_fig_67572_6_peg_2178 and SEED_fig_67572_6_peg_2182) or (SEED_fig_67572_6_peg_2178 and SEED_fig_67572_6_peg_2182 and SEED_fig_67572_6_peg_2183 and SEED_fig_67572_6_peg_2184).
- Phosphoenolpyruvate [cytosol] + 2(alpha-D-Mannosyl)-D-glycerate [periplasm] => 2(alpha-D-Mannosyl-6-phosphate)-D-glycerate [cytosol] + Pyruvate [cytosol]. 2-O-alpha-mannosyl-D-glycerate transport via PEP:Pyr PTS (periplasm), encoded by SEED_fig_67572_6_peg_729 and SEED_fig_67572_6_peg_730.
- Phosphoenolpyruvate [cytosol] + D-Mannose [periplasm] => D-Mannose 6-phosphate [cytosol] + Pyruvate [cytosol]. D-mannose transport via PEP:Pyr PTS (periplasm), encoded by SEED_fig_67572_6_peg_729 or (SEED_fig_67572_6_peg_729 and SEED_fig_67572_6_peg_730).
- Melibiose [cytosol] + H+ [periplasm] => H+ [cytosol] + Melibiose [periplasm]. Melibiose transport in via antiport (periplasm), no gene assigned.
- ATP [cytosol] + H2O [cytosol] + L-Methionine [periplasm] => ADP [cytosol] + H+ [cytosol] + L-Methionine [cytosol] + Phosphate [cytosol]. L-methionine transport via ABC system (periplasm), encoded by SEED_fig_67572_6_peg_2169 or (SEED_fig_67572_6_peg_178 and SEED_fig_67572_6_peg_179 and SEED_fig_67572_6_peg_180 and SEED_fig_67572_6_peg_181).
- Phosphoenolpyruvate [cytosol] + D-Mannitol [periplasm] => D-Mannitol 1-phosphate [cytosol] + Pyruvate [cytosol]. Mannitol transport via PEP:Pyr PTS (periplasm), encoded by (SEED_fig_67572_6_peg_729 and SEED_fig_67572_6_peg_826) or (SEED_fig_67572_6_peg_729 and SEED_fig_67572_6_peg_730 and SEED_fig_67572_6_peg_826).
- ATP [cytosol] + H2O [cytosol] + Methanesulfonate [periplasm] => ADP [cytosol] + H+ [cytosol] + Methanesulfonate [cytosol] + Phosphate [cytosol]. Methanesulfonate transport via ABC system (periplasm), encoded by SEED_fig_67572_6_peg_2929 or SEED_fig_67572_6_peg_2975 or (SEED_fig_67572_6_peg_2928 and SEED_fig_67572_6_peg_2975).
- Nitrogen [periplasm] <=> Nitrogen [cytosol]. Nitrogen exchange, diffusion (periplasm), no gene assigned.
- H+ [periplasm] + Nicotinate [periplasm] => H+ [cytosol] + Nicotinate [cytosol]. Nicotinic acid transport via proton symport  periplasm, no gene assigned.
- NMN [periplasm] => NMN [cytosol]. NMN permease (periplasm), no gene assigned.
- ATP [cytosol] + H2O [cytosol] + Ornithine [periplasm] => ADP [cytosol] + H+ [cytosol] + Ornithine [cytosol] + Phosphate [cytosol]. Ornithine transport via ABC system (periplasm) (EC 3.6.3.21), encoded by SEED_fig_67572_6_peg_1441 or (SEED_fig_67572_6_peg_1439 and SEED_fig_67572_6_peg_1441) or (SEED_fig_67572_6_peg_1438 and SEED_fig_67572_6_peg_1439 and SEED_fig_67572_6_peg_1440 and SEED_fig_67572_6_peg_1441).
- ATP [cytosol] + H2O [cytosol] + 1,2-didodecanoyl-sn-glycerol 3-phosphate [cytosol] => ADP [cytosol] + H+ [cytosol] + Phosphate [cytosol] + 1,2-didodecanoyl-sn-glycerol 3-phosphate [periplasm]. Phosphatidate transport via ABC system (n-C12:0, periplasm), encoded by SEED_fig_67572_6_peg_112 or SEED_fig_67572_6_peg_1312.
- ATP [cytosol] + H2O [cytosol] + 1,2-ditetradecanoyl-sn-glycerol 3-phosphate [cytosol] => ADP [cytosol] + H+ [cytosol] + Phosphate [cytosol] + 1,2-ditetradecanoyl-sn-glycerol 3-phosphate [periplasm]. Phosphatidate transport via ABC system (n-C14:0, periplasm), encoded by SEED_fig_67572_6_peg_112 or SEED_fig_67572_6_peg_1312.
- ATP [cytosol] + H2O [cytosol] + 1,2-ditetradec-7-enoyl-sn-glycerol 3-phosphate [cytosol] => ADP [cytosol] + H+ [cytosol] + Phosphate [cytosol] + 1,2-ditetradec-7-enoyl-sn-glycerol 3-phosphate [periplasm]. Phosphatidate transport via ABC system (n-C14:1, periplasm), encoded by SEED_fig_67572_6_peg_112 or SEED_fig_67572_6_peg_1312.
- ATP [cytosol] + H2O [cytosol] + 1,2-dihexadecanoyl-sn-glycerol 3-phosphate [cytosol] => ADP [cytosol] + H+ [cytosol] + Phosphate [cytosol] + 1,2-dihexadecanoyl-sn-glycerol 3-phosphate [periplasm]. Phosphatidate transport via ABC system (n-C16:0, periplasm), encoded by SEED_fig_67572_6_peg_112 or SEED_fig_67572_6_peg_1312.
- ATP [cytosol] + H2O [cytosol] + 1,2-dihexadec-9-enoyl-sn-glycerol 3-phosphate [cytosol] => ADP [cytosol] + H+ [cytosol] + Phosphate [cytosol] + 1,2-dihexadec-9-enoyl-sn-glycerol 3-phosphate [periplasm]. Phosphatidate transport via ABC system (n-C16:1, periplasm), encoded by SEED_fig_67572_6_peg_112 or SEED_fig_67572_6_peg_1312.
- ATP [cytosol] + H2O [cytosol] + 1,2-dioctadecanoyl-sn-glycerol 3-phosphate [cytosol] => ADP [cytosol] + H+ [cytosol] + Phosphate [cytosol] + 1,2-dioctadecanoyl-sn-glycerol 3-phosphate [periplasm]. Phosphatidate transport via ABC system (n-C18:0, periplasm), encoded by SEED_fig_67572_6_peg_112 or SEED_fig_67572_6_peg_1312.
- ATP [cytosol] + H2O [cytosol] + 1,2-dioctadec-11-enoyl-sn-glycerol 3-phosphate [cytosol] => ADP [cytosol] + H+ [cytosol] + Phosphate [cytosol] + 1,2-dioctadec-11-enoyl-sn-glycerol 3-phosphate [periplasm]. Phosphatidate transport via ABC system (n-C18:1, periplasm), encoded by SEED_fig_67572_6_peg_112 or SEED_fig_67572_6_peg_1312.
- ATP [cytosol] + H2O [cytosol] + Phosphatidylethanolamine (didodecanoyl, n-C12:0) [cytosol] => ADP [cytosol] + H+ [cytosol] + Phosphate [cytosol] + Phosphatidylethanolamine (didodecanoyl, n-C12:0) [periplasm]. Phosphatidylethanolamine transport via ABC system (n-C12:0, periplasm), encoded by SEED_fig_67572_6_peg_112 or SEED_fig_67572_6_peg_1312.
- ATP [cytosol] + H2O [cytosol] + Phosphatidylethanolamine (ditetradecanoyl, n-C14:0) [cytosol] => ADP [cytosol] + H+ [cytosol] + Phosphate [cytosol] + Phosphatidylethanolamine (ditetradecanoyl, n-C14:0) [periplasm]. Phosphatidylethanolamine transport via ABC system (n-C14:0, periplasm), encoded by SEED_fig_67572_6_peg_112 or SEED_fig_67572_6_peg_1312.
- ATP [cytosol] + H2O [cytosol] + Phosphatidylethanolamine (ditetradec-7-enoyl, n-C14:1) [cytosol] => ADP [cytosol] + H+ [cytosol] + Phosphate [cytosol] + Phosphatidylethanolamine (ditetradec-7-enoyl, n-C14:1) [periplasm]. Phosphatidylethanolamine transport via ABC system (n-C14:1, periplasm), encoded by SEED_fig_67572_6_peg_112 or SEED_fig_67572_6_peg_1312.
- ATP [cytosol] + H2O [cytosol] + Phosphatidylethanolamine (dihexadecanoyl, n-C16:0) [cytosol] => ADP [cytosol] + H+ [cytosol] + Phosphate [cytosol] + Phosphatidylethanolamine (dihexadecanoyl, n-C16:0) [periplasm]. Phosphatidylethanolamine transport via ABC system (n-C16:0, periplasm), encoded by SEED_fig_67572_6_peg_112 or SEED_fig_67572_6_peg_1312.
- ATP [cytosol] + H2O [cytosol] + Phosphatidylethanolamine (dihexadec-9enoyl, n-C16:1) [cytosol] => ADP [cytosol] + H+ [cytosol] + Phosphate [cytosol] + Phosphatidylethanolamine (dihexadec-9enoyl, n-C16:1) [periplasm]. Phosphatidylethanolamine transport via ABC system (n-C16:1, periplasm), encoded by SEED_fig_67572_6_peg_112 or SEED_fig_67572_6_peg_1312.
- ATP [cytosol] + H2O [cytosol] + Phosphatidylethanolamine (dioctadecanoyl, n-C18:0) [cytosol] => ADP [cytosol] + H+ [cytosol] + Phosphate [cytosol] + Phosphatidylethanolamine (dioctadecanoyl, n-C18:0) [periplasm]. Phosphatidylethanolamine transport via ABC system (n-C18:0, periplasm), encoded by SEED_fig_67572_6_peg_112 or SEED_fig_67572_6_peg_1312.
- ATP [cytosol] + H2O [cytosol] + Phosphatidylethanolamine (dioctadec-11-enoyl, n-C18:1) [cytosol] => ADP [cytosol] + H+ [cytosol] + Phosphate [cytosol] + Phosphatidylethanolamine (dioctadec-11-enoyl, n-C18:1) [periplasm]. Phosphatidylethanolamine transport via ABC system (n-C18:1, periplasm), encoded by SEED_fig_67572_6_peg_112 or SEED_fig_67572_6_peg_1312.
- ATP [cytosol] + H2O [cytosol] + Phosphatidylglycerol (didodecanoyl, n-C12:0) [cytosol] => ADP [cytosol] + H+ [cytosol] + Phosphate [cytosol] + Phosphatidylglycerol (didodecanoyl, n-C12:0) [periplasm]. Phosphatidylglycerol transport via ABC system (n-C12:0, periplasm), encoded by SEED_fig_67572_6_peg_112 or SEED_fig_67572_6_peg_1312.
- ATP [cytosol] + H2O [cytosol] + Phosphatidylglycerol (ditetradecanoyl, n-C14:0) [cytosol] => ADP [cytosol] + H+ [cytosol] + Phosphate [cytosol] + Phosphatidylglycerol (ditetradecanoyl, n-C14:0) [periplasm]. Phosphatidylglycerol transport via ABC system (n-C14:0, periplasm), encoded by SEED_fig_67572_6_peg_112 or SEED_fig_67572_6_peg_1312.
- ATP [cytosol] + H2O [cytosol] + Phosphatidylglycerol (ditetradec-7-enoyl, n-C14:1) [cytosol] => ADP [cytosol] + H+ [cytosol] + Phosphate [cytosol] + Phosphatidylglycerol (ditetradec-7-enoyl, n-C14:1) [periplasm]. Phosphatidylglycerol transport via ABC system (n-C14:1, periplasm), encoded by SEED_fig_67572_6_peg_112 or SEED_fig_67572_6_peg_1312.
- ATP [cytosol] + H2O [cytosol] + Phosphatidylglycerol (dihexadecanoyl, n-C16:0) [cytosol] => ADP [cytosol] + H+ [cytosol] + Phosphate [cytosol] + Phosphatidylglycerol (dihexadecanoyl, n-C16:0) [periplasm]. Phosphatidylglycerol transport via ABC system (n-C16:0, periplasm), encoded by SEED_fig_67572_6_peg_112 or SEED_fig_67572_6_peg_1312.
- ATP [cytosol] + H2O [cytosol] + Phosphatidylglycerol (dihexadec-9-enoyl, n-C16:1) [cytosol] => ADP [cytosol] + H+ [cytosol] + Phosphate [cytosol] + Phosphatidylglycerol (dihexadec-9-enoyl, n-C16:1) [periplasm]. Phosphatidylglycerol transport via ABC system (n-C16:1, periplasm), encoded by SEED_fig_67572_6_peg_112 or SEED_fig_67572_6_peg_1312.
- ATP [cytosol] + H2O [cytosol] + Phosphatidylglycerol (dioctadecanoyl, n-C18:0) [cytosol] => ADP [cytosol] + H+ [cytosol] + Phosphate [cytosol] + Phosphatidylglycerol (dioctadecanoyl, n-C18:0) [periplasm]. Phosphatidylglycerol transport via ABC system (n-C18:0, periplasm), encoded by SEED_fig_67572_6_peg_112 or SEED_fig_67572_6_peg_1312.
- ATP [cytosol] + H2O [cytosol] + Phosphatidylglycerol (dioctadec-11-enoyl, n-C18:1) [cytosol] => ADP [cytosol] + H+ [cytosol] + Phosphate [cytosol] + Phosphatidylglycerol (dioctadec-11-enoyl, n-C18:1) [periplasm]. Phosphatidylglycerol transport via ABC system (n-C18:1, periplasm), encoded by SEED_fig_67572_6_peg_112 or SEED_fig_67572_6_peg_1312.
- ATP [cytosol] + H2O [cytosol] + Phosphatidylglycerophosphate (didodecanoyl, n-C12:0) [cytosol] => ADP [cytosol] + H+ [cytosol] + Phosphate [cytosol] + Phosphatidylglycerophosphate (didodecanoyl, n-C12:0) [periplasm]. Phosphatidylglycerophosphate transport via ABC system (n-C12:0, periplasm), encoded by SEED_fig_67572_6_peg_112 or SEED_fig_67572_6_peg_1312.
- ATP [cytosol] + H2O [cytosol] + Phosphatidylglycerophosphate (ditetradecanoyl, n-C14:0) [cytosol] => ADP [cytosol] + H+ [cytosol] + Phosphate [cytosol] + Phosphatidylglycerophosphate (ditetradecanoyl, n-C14:0) [periplasm]. Phosphatidylglycerophosphate transport via ABC system (n-C14:0, periplasm), encoded by SEED_fig_67572_6_peg_112 or SEED_fig_67572_6_peg_1312.
- ATP [cytosol] + H2O [cytosol] + Phosphatidylglycerophosphate (ditetradec-7-enoyl, n-C14:1) [cytosol] => ADP [cytosol] + H+ [cytosol] + Phosphate [cytosol] + Phosphatidylglycerophosphate (ditetradec-7-enoyl, n-C14:1) [periplasm]. Phosphatidylglycerophosphate transport via ABC system (n-C14:1, periplasm), encoded by SEED_fig_67572_6_peg_112 or SEED_fig_67572_6_peg_1312.
- ATP [cytosol] + H2O [cytosol] + Phosphatidylglycerophosphate (dihexadecanoyl, n-C16:0) [cytosol] => ADP [cytosol] + H+ [cytosol] + Phosphate [cytosol] + Phosphatidylglycerophosphate (dihexadecanoyl, n-C16:0) [periplasm]. Phosphatidylglycerophosphate transport via ABC system (n-C16:0, periplasm), encoded by SEED_fig_67572_6_peg_112 or SEED_fig_67572_6_peg_1312.
- ATP [cytosol] + H2O [cytosol] + Phosphatidylglycerophosphate (dihexadec-9-enoyl, n-C16:1) [cytosol] => ADP [cytosol] + H+ [cytosol] + Phosphate [cytosol] + Phosphatidylglycerophosphate (dihexadec-9-enoyl, n-C16:1) [periplasm]. Phosphatidylglycerophosphate transport via ABC system (n-C16:1, periplasm), encoded by SEED_fig_67572_6_peg_112 or SEED_fig_67572_6_peg_1312.
- ATP [cytosol] + H2O [cytosol] + Phosphatidylglycerophosphate (dioctadecanoyl, n-C18:0) [cytosol] => ADP [cytosol] + H+ [cytosol] + Phosphate [cytosol] + Phosphatidylglycerophosphate (dioctadecanoyl, n-C18:0) [periplasm]. Phosphatidylglycerophosphate transport via ABC system (n-C18:0, periplasm), encoded by SEED_fig_67572_6_peg_112 or SEED_fig_67572_6_peg_1312.
- ATP [cytosol] + H2O [cytosol] + Phosphatidylglycerophosphate (dioctadec-11-enoyl, n-C18:1) [cytosol] => ADP [cytosol] + H+ [cytosol] + Phosphate [cytosol] + Phosphatidylglycerophosphate (dioctadec-11-enoyl, n-C18:1) [periplasm]. Phosphatidylglycerophosphate transport via ABC system (n-C18:1, periplasm), encoded by SEED_fig_67572_6_peg_112 or SEED_fig_67572_6_peg_1312.
- ATP [cytosol] + H2O [cytosol] + Protoheme [cytosol] => ADP [cytosol] + H+ [cytosol] + Phosphate [cytosol] + Protoheme [periplasm]. Protoheme transport via ABC system (periplasm) (EC 3.6.3.41), encoded by SEED_fig_67572_6_peg_1655 or (SEED_fig_67572_6_peg_1653 and SEED_fig_67572_6_peg_1654) or (SEED_fig_67572_6_peg_1653 and SEED_fig_67572_6_peg_1655) or (SEED_fig_67572_6_peg_1653 and SEED_fig_67572_6_peg_1654 and SEED_fig_67572_6_peg_1655) or (SEED_fig_67572_6_peg_1653 and SEED_fig_67572_6_peg_1655 and SEED_fig_67572_6_peg_1657) or (SEED_fig_67572_6_peg_1655 and SEED_fig_67572_6_peg_1656 and SEED_fig_67572_6_peg_1657) or (SEED_fig_67572_6_peg_2979 and SEED_fig_67572_6_peg_2980 and SEED_fig_67572_6_peg_2981) or (SEED_fig_67572_6_peg_1653 and SEED_fig_67572_6_peg_1654 and SEED_fig_67572_6_peg_1655 and SEED_fig_67572_6_peg_1657).
- H+ [periplasm] + Propionate (n-C3:0) [periplasm] => H+ [cytosol] + Propionate (n-C3:0) [cytosol]. H+/Propionate symporter (periplasm), encoded by SEED_fig_67572_6_peg_1797.
- Sodium [periplasm] + Propionate (n-C3:0) [periplasm] => Sodium [cytosol] + Propionate (n-C3:0) [cytosol]. Na+/Propionate symporter (periplasm), encoded by SEED_fig_67572_6_peg_1797.
- H+ [periplasm] + Phenylpropanoate [periplasm] <=> H+ [cytosol] + Phenylpropanoate [cytosol]. 3-phenylpropionate transport via proton symport, reversible (periplasm), encoded by SEED_fig_67572_6_peg_2247.
- ATP [cytosol] + H2O [cytosol] + L-Proline [periplasm] => ADP [cytosol] + H+ [cytosol] + Phosphate [cytosol] + L-Proline [cytosol]. L-proline transport via ABC system (periplasm), encoded by SEED_fig_67572_6_peg_860 or (SEED_fig_67572_6_peg_178 and SEED_fig_67572_6_peg_179 and SEED_fig_67572_6_peg_180 and SEED_fig_67572_6_peg_181).
- ATP [cytosol] + H2O [cytosol] + L-Prolinylglycine [periplasm] => ADP [cytosol] + H+ [cytosol] + Phosphate [cytosol] + L-Prolinylglycine [cytosol]. L-Prolinylglycine (Pro-Gly) transport via ABC system (periplasm), encoded by (SEED_fig_67572_6_peg_1110 and SEED_fig_67572_6_peg_2515 and SEED_fig_67572_6_peg_3008) or (SEED_fig_67572_6_peg_1583 and SEED_fig_67572_6_peg_3008 and SEED_fig_67572_6_peg_3009) or (SEED_fig_67572_6_peg_1109 and SEED_fig_67572_6_peg_1110 and SEED_fig_67572_6_peg_2515 and SEED_fig_67572_6_peg_3008) or (SEED_fig_67572_6_peg_1110 and SEED_fig_67572_6_peg_2515 and SEED_fig_67572_6_peg_3008 and SEED_fig_67572_6_peg_3010).
- ATP [cytosol] + H2O [cytosol] + Putrescine [periplasm] => ADP [cytosol] + H+ [cytosol] + Phosphate [cytosol] + Putrescine [cytosol]. Putrescine transport via ABC system (periplasm) (EC 3.6.3.31), encoded by SEED_fig_67572_6_peg_2534 or SEED_fig_67572_6_peg_2908 or SEED_fig_67572_6_peg_860 or (SEED_fig_67572_6_peg_2533 and SEED_fig_67572_6_peg_2534).
- P-methyltoluene [periplasm] <=> P-methyltoluene [cytosol]. P XYLtpp, no gene assigned.
- Pyridoxamine [periplasm] => Pyridoxamine [cytosol]. Pyridoxamine import, no gene assigned.
- Sodium [periplasm] + Pyruvate [periplasm] => Sodium [cytosol] + Pyruvate [cytosol]. Pyruvate transport via sodium symport, encoded by SEED_fig_67572_6_peg_1797.
- ATP [cytosol] + H2O [cytosol] + D-Ribose [periplasm] => ADP [cytosol] + H+ [cytosol] + Phosphate [cytosol] + D-Ribose [cytosol]. D-ribose transport via ABC system (periplasm) (EC 3.6.3.17), encoded by SEED_fig_67572_6_peg_1567.
- ATP [cytosol] + H2O [cytosol] + Salmochelin-S4 [cytosol] => ADP [cytosol] + H+ [cytosol] + Phosphate [cytosol] + Salmochelin-S4 [periplasm]. Salmochelin S4 transport via ABC system periplasm, encoded by SEED_fig_67572_6_peg_2857.
- Phosphoenolpyruvate [cytosol] + Salicin [periplasm] => Pyruvate [cytosol] + Salicin 6-phosphate [cytosol]. Salicin transport via PEPPyr  periplasm, encoded by SEED_fig_67572_6_peg_1231.
- Phosphoenolpyruvate [cytosol] + D-Sorbitol [periplasm] => Pyruvate [cytosol] + D-Sorbitol 6-phosphate [cytosol]. D-sorbitol transport via PEP:Pyr PTS (periplasm), encoded by SEED_fig_67572_6_peg_729 and SEED_fig_67572_6_peg_730.
- Sodium [periplasm] + L-Serine [periplasm] => Sodium [cytosol] + L-Serine [cytosol]. L-serine via sodium symport (periplasm), encoded by SEED_fig_67572_6_peg_2655.
- ATP [cytosol] + H2O [cytosol] + Sulfite [periplasm] => ADP [cytosol] + H+ [cytosol] + Phosphate [cytosol] + Sulfite [cytosol]. Sulfite transport via ABC system (periplasm), encoded by SEED_fig_67572_6_peg_2534.
- ATP [cytosol] + H2O [cytosol] + Spermidine [periplasm] => ADP [cytosol] + H+ [cytosol] + Phosphate [cytosol] + Spermidine [cytosol]. Spermidine transport via ABC system (periplasm) (EC 3.6.3.31), encoded by SEED_fig_67572_6_peg_2534 or SEED_fig_67572_6_peg_2908 or (SEED_fig_67572_6_peg_2533 and SEED_fig_67572_6_peg_2534).
- Phosphoenolpyruvate [cytosol] + Sucrose [periplasm] => Pyruvate [cytosol] + Sucrose 6-phosphate [cytosol]. Sucrose transport via PEP:Pyr  (periplasm), encoded by SEED_fig_67572_6_peg_729 and SEED_fig_67572_6_peg_730 and SEED_fig_67572_6_peg_731.
- ATP [cytosol] + H2O [cytosol] + Taurine [periplasm] => ADP [cytosol] + H+ [cytosol] + Phosphate [cytosol] + Taurine [cytosol]. Taurine transport via ABC system (periplasm) (EC 3.6.3.36), encoded by SEED_fig_67572_6_peg_1934 or SEED_fig_67572_6_peg_2929.
- ATP [cytosol] + H2O [cytosol] + Thiamin [periplasm] => ADP [cytosol] + H+ [cytosol] + Phosphate [cytosol] + Thiamin [cytosol]. Thiamine transport via ABC system (periplasm), no gene assigned.
- Phosphoenolpyruvate [cytosol] + Trehalose [periplasm] => Pyruvate [cytosol] + Alpha,alpha'-Trehalose 6-phosphate [cytosol]. Trehalose transport via PEP:Pyr PTS (periplasm) (EC 2.7.1.69), encoded by (SEED_fig_67572_6_peg_729 and SEED_fig_67572_6_peg_731) or (SEED_fig_67572_6_peg_729 and SEED_fig_67572_6_peg_730 and SEED_fig_67572_6_peg_731).
- H+ [periplasm] + L-Tyrosine [periplasm] <=> H+ [cytosol] + L-Tyrosine [cytosol]. L-tyrosine reversible transport via proton symport (periplasm), encoded by SEED_fig_67572_6_peg_167.
- ATP [cytosol] + H2O [cytosol] + L-Valine [periplasm] => ADP [cytosol] + H+ [cytosol] + Phosphate [cytosol] + L-Valine [cytosol]. L-valine transport via ABC system (periplasm), encoded by SEED_fig_67572_6_peg_178 and SEED_fig_67572_6_peg_179 and SEED_fig_67572_6_peg_180 and SEED_fig_67572_6_peg_181.
- H+ [periplasm] + L-Valine [periplasm] <=> H+ [cytosol] + L-Valine [cytosol]. L-valine reversible transport via proton symport (periplasm), encoded by SEED_fig_67572_6_peg_1168 or SEED_fig_67572_6_peg_166.
- H+ [periplasm] + D-Xylose [periplasm] => H+ [cytosol] + D-Xylose [cytosol]. D-xylose transport in via proton symport (periplasm), no gene assigned.
- ATP [cytosol] + H2O [cytosol] + L-Arginine [periplasm] => ADP [cytosol] + L-Arginine [cytosol] + H+ [cytosol] + Phosphate [cytosol]. L-arginine transport via ABC system (periplasm) (EC 3.6.3.21), encoded by SEED_fig_67572_6_peg_1441 or SEED_fig_67572_6_peg_2137 or SEED_fig_67572_6_peg_271 or (SEED_fig_67572_6_peg_1439 and SEED_fig_67572_6_peg_1441) or (SEED_fig_67572_6_peg_1438 and SEED_fig_67572_6_peg_1439 and SEED_fig_67572_6_peg_1440 and SEED_fig_67572_6_peg_1441) or (SEED_fig_67572_6_peg_178 and SEED_fig_67572_6_peg_179 and SEED_fig_67572_6_peg_180 and SEED_fig_67572_6_peg_181).
- Agmatine [cytosol] + L-Arginine [periplasm] <=> L-Arginine [cytosol] + Agmatine [periplasm]. Arginine/agmatine antiport (periplasm), encoded by SEED_fig_67572_6_peg_1118.
- L-Arginine [cytosol] + H+ [periplasm] => H+ [cytosol] + L-Arginine [periplasm]. L-arginine transport out via proton antiport (cytoplasm to periplasm), encoded by SEED_fig_67572_6_peg_2115.
- H+ [periplasm] + Arsenate [periplasm] <=> Arsenate [cytosol] + H+ [cytosol]. Arsenate reversible transport via symport (periplasm), no gene assigned.
- Arsenate [cytosol] + Sodium [periplasm] => Sodium [cytosol] + Arsenate [periplasm]. Arsenate transporter via sodium antiport (periplasm), encoded by SEED_fig_67572_6_peg_2452.
- Cadmium [cytosol] + H+ [periplasm] + Potassium [periplasm] => H+ [cytosol] + Potassium [cytosol] + Cadmium [periplasm]. Cadmium (Cd+2) transport out via proton antiport (periplasm), encoded by (SEED_fig_67572_6_peg_102 and SEED_fig_67572_6_peg_103) or (SEED_fig_67572_6_peg_568 and SEED_fig_67572_6_peg_873).
- Potassium [cytosol] + Ammonium [periplasm] => Ammonium [cytosol] + Potassium [periplasm]. Ammonium transport out via K+ antiport (periplasm), encoded by SEED_fig_67572_6_peg_1287.
- Co2+ [cytosol] + H+ [periplasm] + Potassium [periplasm] => H+ [cytosol] + Potassium [cytosol] + Co2+ [periplasm]. Cobalt transport out via proton antiporter (periplasm), encoded by (SEED_fig_67572_6_peg_102 and SEED_fig_67572_6_peg_103) or (SEED_fig_67572_6_peg_568 and SEED_fig_67572_6_peg_873).
- Fe2+ [cytosol] + H+ [periplasm] + Potassium [periplasm] => H+ [cytosol] + Potassium [cytosol] + Fe2+ [periplasm]. Iron(II) transport out via antiport (periplasm), encoded by (SEED_fig_67572_6_peg_102 and SEED_fig_67572_6_peg_103) or (SEED_fig_67572_6_peg_568 and SEED_fig_67572_6_peg_873).
- GTP [cytosol] + H2O [cytosol] + Fe2+ [periplasm] => Fe2+ [cytosol] + GDP [cytosol] + H+ [cytosol] + Phosphate [cytosol]. Iron (II) transport via ABC system (GTP) (periplasm), encoded by SEED_fig_67572_6_peg_2029.
- Nickel [cytosol] + H+ [periplasm] + Potassium [periplasm] => H+ [cytosol] + Potassium [cytosol] + Nickel [periplasm]. Nickel transport out via antiport (periplasm), encoded by (SEED_fig_67572_6_peg_102 and SEED_fig_67572_6_peg_103) or (SEED_fig_67572_6_peg_568 and SEED_fig_67572_6_peg_873).
- Zinc [cytosol] + H+ [periplasm] + Potassium [periplasm] => H+ [cytosol] + Potassium [cytosol] + Zinc [periplasm]. Zinc transport out via antiport (periplasm), encoded by (SEED_fig_67572_6_peg_102 and SEED_fig_67572_6_peg_103) or (SEED_fig_67572_6_peg_568 and SEED_fig_67572_6_peg_873).
- ATP [cytosol] + L-Cysteine [cytosol] + H2O [cytosol] => ADP [cytosol] + H+ [cytosol] + Phosphate [cytosol] + L-Cysteine [periplasm]. L-cysteine export via ABC system (cytoplasm to periplasm) (EC 3.6.3.21), encoded by SEED_fig_67572_6_peg_2274 and SEED_fig_67572_6_peg_2275.
- ATP [cytosol] + H2O [cytosol] + L-Cysteine [periplasm] => ADP [cytosol] + L-Cysteine [cytosol] + H+ [cytosol] + Phosphate [cytosol]. L-cysteine uptake via ABC system (periplasm) (EC 3.6.3.21), encoded by SEED_fig_67572_6_peg_168 and SEED_fig_67572_6_peg_169 and SEED_fig_67572_6_peg_170.
- L-Cysteine [cytosol] => L-Cysteine [periplasm]. L-cysteine export via facilitated transport, encoded by SEED_fig_67572_6_peg_643.
- ATP [cytosol] + H2O [cytosol] + D Arabinose [periplasm] => ADP [cytosol] + H+ [cytosol] + Phosphate [cytosol] + D Arabinose [cytosol]. D-arabinose transport via ABC system (periplasm), encoded by SEED_fig_67572_6_peg_1121.
- H+ [periplasm] + D Arabinose [cytosol] => H+ [cytosol] + D Arabinose [periplasm]. D-arabinose transport via proton antiport (periplasm), encoded by SEED_fig_67572_6_peg_1718.
- H+ [periplasm] + D Arabinose [periplasm] => H+ [cytosol] + D Arabinose [cytosol]. D-arabinose transport via proton symport (periplasm), encoded by SEED_fig_67572_6_peg_1757.
- Formate [periplasm] + H+ [periplasm] => Formate [cytosol] + H+ [cytosol]. Formate transport via proton symport (uptake only, periplasm), encoded by SEED_fig_67572_6_peg_2736.
- Formate [cytosol] => Formate [periplasm]. Formate transport via diffusion (cytoplasm to periplasm), encoded by SEED_fig_67572_6_peg_2736.
- Formate [cytosol] + Oxalate [periplasm] <=> Oxalate [cytosol] + Formate [periplasm]. Oxalate:Formate antiporter (periplasm), encoded by SEED_fig_67572_6_peg_548.
- ATP [cytosol] + Reduced glutathione [cytosol] + H2O [cytosol] => ADP [cytosol] + H+ [cytosol] + Phosphate [cytosol] + Reduced glutathione [periplasm]. Glutathione export via ABC system (cytoplasm to periplasm), encoded by SEED_fig_67572_6_peg_2274 and SEED_fig_67572_6_peg_2275.
- ATP [cytosol] + H2O [cytosol] + Reduced glutathione [periplasm] => ADP [cytosol] + Reduced glutathione [cytosol] + H+ [cytosol] + Phosphate [cytosol]. Reduced glutathione via ABC system (periplasm), encoded by SEED_fig_67572_6_peg_1112 or (SEED_fig_67572_6_peg_1111 and SEED_fig_67572_6_peg_1112) or (SEED_fig_67572_6_peg_1111 and SEED_fig_67572_6_peg_2132).
- ATP [cytosol] + H2O [cytosol] + L-Lysine [periplasm] => ADP [cytosol] + H+ [cytosol] + L-Lysine [cytosol] + Phosphate [cytosol]. L-lysine transport via ABC system (periplasm) (EC 3.6.3.21), encoded by SEED_fig_67572_6_peg_1441 or SEED_fig_67572_6_peg_271 or SEED_fig_67572_6_peg_517 or (SEED_fig_67572_6_peg_1439 and SEED_fig_67572_6_peg_1441) or (SEED_fig_67572_6_peg_1441 and SEED_fig_67572_6_peg_272) or (SEED_fig_67572_6_peg_1438 and SEED_fig_67572_6_peg_1439 and SEED_fig_67572_6_peg_1440 and SEED_fig_67572_6_peg_1441).
- L-Lysine [cytosol] + H+ [periplasm] => H+ [cytosol] + L-Lysine [periplasm]. L-lysine transport out via proton antiport (cytoplasm to periplasm), encoded by SEED_fig_67572_6_peg_2115.
- L-Threonine [cytosol] + H+ [periplasm] => H+ [cytosol] + L-Threonine [periplasm]. L-threonine efflux transport via proton antiport (periplasm), encoded by SEED_fig_67572_6_peg_2611 or SEED_fig_67572_6_peg_2914.
- Sodium [periplasm] + L-Threonine [periplasm] => Sodium [cytosol] + L-Threonine [cytosol]. L-threonine  via sodium symport (periplasm), encoded by SEED_fig_67572_6_peg_2655.